One subsystem of Path2Models BMID000000140654, a genome-scale metabolic model of Methylobacterium extorquens (strain DSM 5838 / DM4): 11 reactions and 6 genes.
The model assigns no subsystems; reactions are grouped by the KEGG pathway of their KEGG reaction, so a group may be only a fragment of its pathway. Arrows are two-way because the pipeline did not curate directions.

reaction | equation | compartment | EC | gene rule | PMID
4-carboxymethylenebut-2-en-4-olide lactonohydrolase | H2O + trans-dienelactone <=> H(+) + maleylacetate | intracellular | 3.1.1.45 | METD_RS11005 or MetaCyc_GJA1_2430_MONOMER | -
4-Carboxymethylenebut-2-en-4-olide lactonohydrolase | H2O + 4-carboxylatomethylenebut-2-en-4-olide <=> H(+) + maleylacetate | intracellular | 3.1.1.45 | METD_RS11005 or MetaCyc_GJA1_2430_MONOMER | -
Chloroacetic acid halidohydrolase | H(+) + glycolate + Cl(-) <=> chloroacetate + H2O | intracellular | 3.8.1.10, 3.8.1.2, 3.8.1.3, 3.8.1.9 | METD_RS22025 or METD_RS18555 or MetaCyc_GJA1_4008_MONOMER | -
4-carboxymethylenebut-2-en-4-olide lactonohydrolase | H2O + 2,5-dichloro-trans-dienelactone <=> H(+) + 2,5-dichloro-4-oxohex-2-enedioate(2-) | intracellular | 3.1.1.45 | METD_RS11005 | -
R05511 | H2O + cis-2-chloro-4-carboxylatomethylenebut-2-en-1,4-olide <=> H(+) + 2-chloromaleylacetate | intracellular | 3.1.1.45 | METD_RS11005 | -
Protoanemonin lactonohydrolase | H2O + protoanemonin <=> H(+) + cis-Acetylacrylate | intracellular | 3.1.1.45 | METD_RS11005 | -
2,3,5-trichlorodienelactone lactonohydrolase | H2O + 2,3,5-Trichlorodienelactone <=> H(+) + 2,3,5-trichloromaleylacetic acid | intracellular | 3.1.1.45 | METD_RS11005 | -
R04258 | 2 H(+) + 3-chloro-cis,cis-muconate(2-) <=> 4-chlorocatechol + dioxygen | intracellular | 1.13.11.1 | - | -
benzene,NADH:oxygene 1,2-oxidoreductase | H(+) + NADH(2-) + benzene + dioxygen <=> cis-1,2-dihydrobenzene-1,2-diol + NAD(+) | intracellular | 1.14.12.3 | METD_RS04940 | -
R05446 | H2O + Cl(-) + 5-chlorohydroxyquinol + 2 NAD(+) <=> H(+) + 2 NADH(2-) + 2,5-dichloro-p-quinol + dioxygen | intracellular | 1.14.13.- | METD_RS04940 | -
2-Chloro-2,5-dihydro-5-oxofuran-2-acetate lyase (decyclizing) | H(+) + 3-chloro-cis,cis-muconate(2-) <=> (2-chloro-5-oxo-2,5-dihydro-2-furyl)acetate | intracellular | 5.5.1.7 | - | -

Subsystem: Chlorocyclohexane and chlorobenzene degradation